Glycine and Serine Metabolism in an organism or community that the file does not name
Subsystem of SRR9205543.asm1 (Gibbons-Lab/2021_microbiome_course_data), a genome-scale metabolic model of an organism or community that the file does not name. It holds 13 reactions and 17 genes.
The model file names no subsystems; reactions are grouped by the subsystem or pathway that their identifiers have in BiGG, VMH, KEGG or MetaCyc, so a group may be only a fragment of its pathway.

1. 4-hydroxy-L-threonine aldolase
   4-Hydroxy-L-threonine <-> Glycolaldehyde + Glycine  (cytosol)

2. Glycine hydroxymethyltransferase, reversible, EC 2.1.2.1
   L-Serine + 5,6,7,8-Tetrahydrofolate <-> Glycine + H2O + 5,10-Methylenetetrahydrofolate  (cytosol)
   Genes: k141_15_76 or k141_39_113

3. Glycine C-acetyltransferase, EC 2.3.1.29, 2.3.1.37
   Acetyl-CoA + Glycine <-> L-2-Amino-3-oxobutanoate + CoA  (cytosol)
   Genes: k141_50_135 or k141_87_3

4. (S)-alpha-hydroxyglutarate dehydrogenase, EC 1.1.1.272, 1.1.1.399
   (S)-2-Hydroxyglutarate + NAD+ <-> 2-Oxoglutarate + H+ + NADH  (cytosol)
   Genes: k141_75_20

5. D-serine dehydrogenase
   NADP+ + D-Serine <-> 2-Aminomalonate semialdehyde + H+ + NADPH  (cytosol)
   Genes: k141_23_361

6. L-serine dehydrogenase, EC 1.1.1.276
   NADP+ + L-Serine <-> 2-Aminomalonate semialdehyde + H+ + NADPH  (cytosol)
   Genes: k141_23_361

7. Homoserine dehydrogenase  NADH   irreversible, EC 1.1.1.3
   L-Aspartate 4-semialdehyde + H+ + NADH -> L-Homoserine + NAD+  (cytosol)
   Genes: k141_29_172

8. Phosphoglycerate dehydrogenase, EC 1.1.1.95
   3-Phospho-D-glycerate + NAD+ -> 3-Phosphohydroxypyruvate + H+ + NADH  (cytosol)
   Genes: k141_23_178 or k141_41_33 or k141_75_20 or k141_88_59

9. Phosphoserine transaminase, EC 2.6.1.52
   3-Phosphohydroxypyruvate + L-Glutamate -> 2-Oxoglutarate + O-Phospho-L-serine  (cytosol)
   Genes: k141_41_32 or k141_74_206

10. Phosphoserine phosphatase (L-serine), EC 3.1.3.3
   H2O + O-Phospho-L-serine -> Phosphate + L-Serine  (cytosol)
   Genes: k141_15_167

11. L-serine deaminase, EC 4.3.1.15, 4.3.1.17, 4.3.1.19
   L-Serine -> Ammonium + Pyruvate  (cytosol)
   Genes: k141_23_54

12. D-serine deaminase, EC 4.3.1.18
   D-Serine -> Ammonium + Pyruvate  (cytosol)
   Genes: k141_23_54

13. L-threonine dehydrogenase, EC 1.1.1.103
   NAD+ + L-Threonine -> L-2-Amino-3-oxobutanoate + H+ + NADH  (cytosol)
   Genes: k141_23_61 or k141_50_134 or k141_88_92